Cardiolipin Biosynthesis CL(16:1(9Z)/18:2(9Z,12Z)/16:1(9Z)/20:4(5Z,8Z,11Z,14Z)) (SMP0069184, PW070197)

Organism: Mus musculus
Category: Metabolite Pathway / Metabolic
Propagated by homology from SMP0027735

Reactions
1. NADH + Dihydroxyacetone phosphate + Hydrogen Ion => NAD + Glycerol 3-phosphate; catalyst: Glycerol-3-phosphate dehydrogenase [NAD(+)], cytoplasmic (Gpd1)
2. Palmitoleyl-CoA + Glycerol 3-phosphate => Coenzyme A + LPA(16:1(9Z)/0:0); catalyst: Glycerol-3-phosphate acyltransferase 1, mitochondrial (Gpam)
3. Linoleoyl-CoA + LPA(16:1(9Z)/0:0) => Coenzyme A + PA(16:1(9Z)/18:2(9Z,12Z)); catalyst: 1-acyl-sn-glycerol-3-phosphate acyltransferase epsilon (Agpat5)
4. Transport: PA(16:1(9Z)/18:2(9Z,12Z)) [Mitochondrial Outer Membrane] => PA(16:1(9Z)/18:2(9Z,12Z)) [Mitochondrial Inner Membrane]
5. PA(16:1(9Z)/18:2(9Z,12Z)) + Cytidine triphosphate => Pyrophosphate + CDP-DG(16:1(9Z)/18:2(9Z,12Z)); catalyst: Phosphatidate cytidylyltransferase 2 (Cds2); EC 2.7.7.41
6. CDP-DG(16:1(9Z)/18:2(9Z,12Z)) + Glycerol 3-phosphate => Cytidine monophosphate + PGP(16:1(9Z)/18:2(9Z,12Z)); catalyst: CDP-diacylglycerol--glycerol-3-phosphate 3-phosphatidyltransferase, mitochondrial (Pgs1); EC 2.7.8.5
7. Water + PGP(16:1(9Z)/18:2(9Z,12Z)) => PG(16:1(9Z)/18:2(9Z,12Z)) + Phosphate; catalyst: Phosphatidylglycerophosphatase and protein-tyrosine phosphatase 1 (Ptpmt1)
8. PG(16:1(9Z)/18:2(9Z,12Z)) + CDP-DG(16:1(9Z)/20:4(5Z,8Z,11Z,14Z)) => Cytidine monophosphate + CL(16:1(9Z)/18:2(9Z,12Z)/16:1(9Z)/20:4(5Z,8Z,11Z,14Z)); catalyst: Cardiolipin synthase (CMP-forming) (Crls1)

Linked pathways
Glycolysis via Dihydroxyacetone phosphate

Proteins
Glycerol-3-phosphate acyltransferase 1, mitochondrial (Gpam, Q61586); Phosphatidylglycerophosphatase and protein-tyrosine phosphatase 1 (Ptpmt1, Q66GT5); CDP-diacylglycerol--glycerol-3-phosphate 3-phosphatidyltransferase, mitochondrial (Pgs1, Q8BHF7); Phosphatidate cytidylyltransferase 2 (Cds2, Q99L43); 1-acyl-sn-glycerol-3-phosphate acyltransferase epsilon (Agpat5, Q9D1E8); Cardiolipin synthase (CMP-forming) (Crls1, Q80ZM8); Glycerol-3-phosphate dehydrogenase [NAD(+)], cytoplasmic (Gpd1, P13707)

Metabolites
CDP-DG(16:1(9Z)/18:2(9Z,12Z)); CDP-DG(16:1(9Z)/20:4(5Z,8Z,11Z,14Z)); CL(16:1(9Z)/18:2(9Z,12Z)/16:1(9Z)/20:4(5Z,8Z,11Z,14Z)); Coenzyme A; Cytidine monophosphate; Cytidine triphosphate; Dihydroxyacetone phosphate; Glycerol 3-phosphate; Hydrogen Ion; LPA(16:1(9Z)/0:0); Linoleoyl-CoA; NAD; NADH; PA(16:1(9Z)/18:2(9Z,12Z)); PG(16:1(9Z)/18:2(9Z,12Z)); PGP(16:1(9Z)/18:2(9Z,12Z)); Palmitoleyl-CoA; Phosphate; Pyrophosphate; Water

Description
Cardiolipin (CL) is an important component of the inner mitochondrial membrane where it constitutes about 20% of the total lipid composition. It is essential for the optimal function of numerous enzymes that are involved in mitochondrial energy metabolism (Wikipedia). Cardiolipin biosynthesis occurs mainly in the mitochondria, but there also exists an alternative synthesis route for CDP-diacylglycerol that takes place in the endoplasmic reticulum. This second route may supplement this pathway. All membrane-localized enzymes are coloured dark green in the image. First, dihydroxyacetone phosphate (or glycerone phosphate) from glycolysis is used by the cytosolic enzyme glycerol-3-phosphate dehydrogenase [NAD(+)] to synthesize sn-glycerol 3-phosphate. Second, the mitochondrial outer membrane enzyme glycerol-3-phosphate acyltransferase esterifies an acyl-group to the sn-1 position of sn-glycerol 3-phosphate to form 1-acyl-sn-glycerol 3-phosphate (lysophosphatidic acid or LPA). Third, the enzyme 1-acyl-sn-glycerol-3-phosphate acyltransferase converts LPA into phosphatidic acid (PA or 1,2-diacyl-sn-glycerol 3-phosphate) by esterifying an acyl-group to the sn-2 position of the glycerol backbone. PA is then transferred to the inner mitochondrial membrane to continue cardiolipin synthesis. Fourth, magnesium-dependent phosphatidate cytidylyltransferase catalyzes the conversion of PA into CDP-diacylglycerol. Fifth, CDP-diacylglycerol--glycerol-3-phosphate 3-phosphatidyltransferase synthesizes phosphatidylglycerophosphate (PGP). Sixth, phosphatidylglycerophosphatase and protein-tyrosine phosphatase dephosphorylates PGP to form phosphatidylglycerol (PG). Last, cardiolipin synthase catalyzes the synthesis of cardiolipin by transferring a phosphatidyl group from a second CDP-diacylglycerol to PG. It requires a divalent metal cation cofactor.

References
PMID 22409430